A KEGG organism pathway
Organism: Helicobacter pylori F16 (Prokaryotes > Bacteria > Campylobacterota > Helicobacter)
The steps and any description are KEGG's general ones. This genome's genes are matched to them by orthology.

[Reaction sequence 1]
1) Acetyl-[acyl-carrier protein] + Malonyl-[acyl-carrier protein] => Acetoacetyl-[acp]. Acetyl-[acyl-carrier protein] + Malonyl-[acyl-carrier protein] <=> Acetoacetyl-[acp] + CO2 + Acyl-carrier protein (R04355, EC 2.3.1.179). Catalysed by 3-oxoacyl-[acyl-carrier-protein] synthase II: fabB (HPF16_0800).
2) Acetoacetyl-[acp] => (3R)-3-Hydroxybutanoyl-[acyl-carrier protein]. (3R)-3-Hydroxybutanoyl-[acyl-carrier protein] + NADP+ <=> Acetoacetyl-[acp] + NADPH + H+ (R04533, EC 1.1.1.100). Catalysed by 3-oxoacyl-[acyl-carrier protein] reductase: fabG (HPF16_0798).
3) (3R)-3-Hydroxybutanoyl-[acyl-carrier protein] => But-2-enoyl-[acyl-carrier protein]. (3R)-3-Hydroxybutanoyl-[acyl-carrier protein] <=> But-2-enoyl-[acyl-carrier protein] + H2O (R04428, EC 4.2.1.59). Catalysed by 3-hydroxyacyl-[acyl-carrier-protein] dehydratase: fabZ (HPF16_0027).
4) But-2-enoyl-[acyl-carrier protein] => Butyryl-[acp]. Butyryl-[acp] + NAD+ <=> But-2-enoyl-[acyl-carrier protein] + NADH + H+ (R04429, EC 1.3.1.9). Catalysed by enoyl-[acyl-carrier protein] reductase I: fabI (HPF16_0201). Alternatively: Butyryl-[acp] + NADP+ <=> But-2-enoyl-[acyl-carrier protein] + NADPH + H+ (R04430, EC 1.3.1.10). Catalysed by enoyl-[acyl-carrier protein] reductase I: fabI.
5) Butyryl-[acp] + Malonyl-[acyl-carrier protein] => 3-Oxohexanoyl-[acp]. Butyryl-[acp] + Malonyl-[acyl-carrier protein] <=> 3-Oxohexanoyl-[acp] + CO2 + Acyl-carrier protein (R04952, EC 2.3.1.179). Catalysed by 3-oxoacyl-[acyl-carrier-protein] synthase II: fabB.
6) 3-Oxohexanoyl-[acp] => (3R)-3-Hydroxyhexanoyl-[acyl-carrier protein]. (3R)-3-Hydroxyhexanoyl-[acyl-carrier protein] + NADP+ <=> 3-Oxohexanoyl-[acp] + NADPH + H+ (R04953, EC 1.1.1.100). Catalysed by 3-oxoacyl-[acyl-carrier protein] reductase: fabG.
7) (3R)-3-Hydroxyhexanoyl-[acyl-carrier protein] => trans-Hex-2-enoyl-[acp]. (3R)-3-Hydroxyhexanoyl-[acyl-carrier protein] <=> trans-Hex-2-enoyl-[acp] + H2O (R04954, EC 4.2.1.59). Catalysed by 3-hydroxyacyl-[acyl-carrier-protein] dehydratase: fabZ.
8) trans-Hex-2-enoyl-[acp] => Hexanoyl-[acp]. Hexanoyl-[acp] + NAD+ <=> trans-Hex-2-enoyl-[acp] + NADH + H+ (R04955, EC 1.3.1.9). Catalysed by enoyl-[acyl-carrier protein] reductase I: fabI. Alternatively: Hexanoyl-[acp] + NADP+ <=> trans-Hex-2-enoyl-[acp] + NADPH + H+ (R04956, EC 1.3.1.10). Catalysed by enoyl-[acyl-carrier protein] reductase I: fabI.
9) Hexanoyl-[acp] + Malonyl-[acyl-carrier protein] => 3-Oxooctanoyl-[acp]. Hexanoyl-[acp] + Malonyl-[acyl-carrier protein] <=> 3-Oxooctanoyl-[acp] + CO2 + Acyl-carrier protein (R04957, EC 2.3.1.179). Catalysed by 3-oxoacyl-[acyl-carrier-protein] synthase II: fabB.
10) 3-Oxooctanoyl-[acp] => (3R)-3-Hydroxyoctanoyl-[acyl-carrier protein]. (3R)-3-Hydroxyoctanoyl-[acyl-carrier protein] + NADP+ <=> 3-Oxooctanoyl-[acp] + NADPH + H+ (R04536, EC 1.1.1.100). Catalysed by 3-oxoacyl-[acyl-carrier protein] reductase: fabG.
11) (3R)-3-Hydroxyoctanoyl-[acyl-carrier protein] => trans-Oct-2-enoyl-[acp]. (3R)-3-Hydroxyoctanoyl-[acyl-carrier protein] <=> trans-Oct-2-enoyl-[acp] + H2O (R04537, EC 4.2.1.59). Catalysed by 3-hydroxyacyl-[acyl-carrier-protein] dehydratase: fabZ.
12) trans-Oct-2-enoyl-[acp] => Octanoyl-[acp]. Octanoyl-[acp] + NAD+ <=> trans-Oct-2-enoyl-[acp] + NADH + H+ (R04958, EC 1.3.1.9). Catalysed by enoyl-[acyl-carrier protein] reductase I: fabI. Alternatively: Octanoyl-[acp] + NADP+ <=> trans-Oct-2-enoyl-[acp] + NADPH + H+ (R04959, EC 1.3.1.10). Catalysed by enoyl-[acyl-carrier protein] reductase I: fabI.
13) Octanoyl-[acp] + Malonyl-[acyl-carrier protein] => 3-Oxodecanoyl-[acp]. Octanoyl-[acp] + Malonyl-[acyl-carrier protein] <=> 3-Oxodecanoyl-[acp] + CO2 + Acyl-carrier protein (R04960, EC 2.3.1.179). Catalysed by 3-oxoacyl-[acyl-carrier-protein] synthase II: fabB.
14) 3-Oxodecanoyl-[acp] => (3R)-3-Hydroxydecanoyl-[acyl-carrier protein]. (3R)-3-Hydroxydecanoyl-[acyl-carrier protein] + NADP+ <=> 3-Oxodecanoyl-[acp] + NADPH (R04534, EC 1.1.1.100). Catalysed by 3-oxoacyl-[acyl-carrier protein] reductase: fabG.
15) (3R)-3-Hydroxydecanoyl-[acyl-carrier protein] => trans-Dec-2-enoyl-[acp]. (3R)-3-Hydroxydecanoyl-[acyl-carrier protein] <=> trans-Dec-2-enoyl-[acp] + H2O (R04535, EC 4.2.1.59). Catalysed by 3-hydroxyacyl-[acyl-carrier-protein] dehydratase: fabZ.
16) trans-Dec-2-enoyl-[acp] => Decanoyl-[acp]. Decanoyl-[acp] + NAD+ <=> trans-Dec-2-enoyl-[acp] + NADH + H+ (R04961, EC 1.3.1.9). Catalysed by enoyl-[acyl-carrier protein] reductase I: fabI. Alternatively: Decanoyl-[acp] + NADP+ <=> trans-Dec-2-enoyl-[acp] + NADPH + H+ (R04962, EC 1.3.1.10). Catalysed by enoyl-[acyl-carrier protein] reductase I: fabI.
17) Decanoyl-[acp] + Malonyl-[acyl-carrier protein] => 3-Oxododecanoyl-[acp]. Decanoyl-[acp] + Malonyl-[acyl-carrier protein] <=> 3-Oxododecanoyl-[acp] + CO2 + Acyl-carrier protein (R04963, EC 2.3.1.179). Catalysed by 3-oxoacyl-[acyl-carrier-protein] synthase II: fabB.
18) 3-Oxododecanoyl-[acp] => (3R)-3-Hydroxydodecanoyl-[acyl-carrier protein]. (3R)-3-Hydroxydodecanoyl-[acyl-carrier protein] + NADP+ <=> 3-Oxododecanoyl-[acp] + NADPH + H+ (R04964, EC 1.1.1.100). Catalysed by 3-oxoacyl-[acyl-carrier protein] reductase: fabG.
19) (3R)-3-Hydroxydodecanoyl-[acyl-carrier protein] => trans-Dodec-2-enoyl-[acp]. (3R)-3-Hydroxydodecanoyl-[acyl-carrier protein] <=> trans-Dodec-2-enoyl-[acp] + H2O (R04965, EC 4.2.1.59). Catalysed by 3-hydroxyacyl-[acyl-carrier-protein] dehydratase: fabZ.
20) trans-Dodec-2-enoyl-[acp] => Dodecanoyl-[acyl-carrier protein]. Dodecanoyl-[acyl-carrier protein] + NAD+ <=> trans-Dodec-2-enoyl-[acp] + NADH + H+ (R04724, EC 1.3.1.9). Catalysed by enoyl-[acyl-carrier protein] reductase I: fabI. Alternatively: Dodecanoyl-[acyl-carrier protein] + NADP+ <=> trans-Dodec-2-enoyl-[acp] + NADPH + H+ (R04725, EC 1.3.1.10). Catalysed by enoyl-[acyl-carrier protein] reductase I: fabI.
21) Dodecanoyl-[acyl-carrier protein] + Malonyl-[acyl-carrier protein] => 3-Oxotetradecanoyl-[acp]. Dodecanoyl-[acyl-carrier protein] + Malonyl-[acyl-carrier protein] <=> 3-Oxotetradecanoyl-[acp] + CO2 + Acyl-carrier protein (R04726, EC 2.3.1.179). Catalysed by 3-oxoacyl-[acyl-carrier-protein] synthase II: fabB.
22) 3-Oxotetradecanoyl-[acp] => (3R)-3-Hydroxytetradecanoyl-[acyl-carrier protein]. (3R)-3-Hydroxytetradecanoyl-[acyl-carrier protein] + NADP+ <=> 3-Oxotetradecanoyl-[acp] + NADPH + H+ (R04566, EC 1.1.1.100). Catalysed by 3-oxoacyl-[acyl-carrier protein] reductase: fabG.
23) (3R)-3-Hydroxytetradecanoyl-[acyl-carrier protein] => trans-Tetradec-2-enoyl-[acp]. (3R)-3-Hydroxytetradecanoyl-[acyl-carrier protein] <=> trans-Tetradec-2-enoyl-[acp] + H2O (R04568, EC 4.2.1.59). Catalysed by 3-hydroxyacyl-[acyl-carrier-protein] dehydratase: fabZ.
24) trans-Tetradec-2-enoyl-[acp] => Tetradecanoyl-[acp]. Tetradecanoyl-[acp] + NAD+ <=> trans-Tetradec-2-enoyl-[acp] + NADH + H+ (R04966, EC 1.3.1.9). Catalysed by enoyl-[acyl-carrier protein] reductase I: fabI. Alternatively: Tetradecanoyl-[acp] + NADP+ <=> trans-Tetradec-2-enoyl-[acp] + NADPH + H+ (R04967, EC 1.3.1.10). Catalysed by enoyl-[acyl-carrier protein] reductase I: fabI.
25) Tetradecanoyl-[acp] + Malonyl-[acyl-carrier protein] => 3-Oxohexadecanoyl-[acp]. Tetradecanoyl-[acp] + Malonyl-[acyl-carrier protein] <=> 3-Oxohexadecanoyl-[acp] + CO2 + Acyl-carrier protein (R04968, EC 2.3.1.179). Catalysed by 3-oxoacyl-[acyl-carrier-protein] synthase II: fabB.
26) 3-Oxohexadecanoyl-[acp] => (3R)-3-Hydroxypalmitoyl-[acyl-carrier protein]. (3R)-3-Hydroxypalmitoyl-[acyl-carrier protein] + NADP+ <=> 3-Oxohexadecanoyl-[acp] + NADPH + H+ (R04543, EC 1.1.1.100). Catalysed by 3-oxoacyl-[acyl-carrier protein] reductase: fabG.
27) (3R)-3-Hydroxypalmitoyl-[acyl-carrier protein] => trans-Hexadec-2-enoyl-[acp]. (3R)-3-Hydroxypalmitoyl-[acyl-carrier protein] <=> trans-Hexadec-2-enoyl-[acp] + H2O (R04544, EC 4.2.1.59). Catalysed by 3-hydroxyacyl-[acyl-carrier-protein] dehydratase: fabZ.
28) trans-Hexadec-2-enoyl-[acp] => Hexadecanoyl-[acp]. Hexadecanoyl-[acp] + NAD+ <=> trans-Hexadec-2-enoyl-[acp] + NADH + H+ (R04969, EC 1.3.1.9). Catalysed by enoyl-[acyl-carrier protein] reductase I: fabI. Alternatively: Hexadecanoyl-[acp] + NADP+ <=> trans-Hexadec-2-enoyl-[acp] + NADPH + H+ (R04970, EC 1.3.1.10). Catalysed by enoyl-[acyl-carrier protein] reductase I: fabI.

[Reaction sequence 2 (genes listed for only part of it)]
1) Acetyl-CoA => Malonyl-CoA. ATP + Acetyl-CoA + HCO3- <=> ADP + Orthophosphate + Malonyl-CoA (R00742, EC 6.4.1.2). Catalysed by acetyl-CoA carboxylase, biotin carboxylase subunit: accC (HPF16_1027); acetyl-CoA carboxylase carboxyl transferase subunit alpha: accA (HPF16_0801); acetyl-CoA carboxylase carboxyl transferase subunit beta: accD (HPF16_0929); acetyl-CoA carboxylase biotin carboxyl carrier protein: accB (HPF16_1026).
2) Malonyl-CoA => Malonyl-[acyl-carrier protein]. Malonyl-CoA + Acyl-carrier protein <=> CoA + Malonyl-[acyl-carrier protein] (R01626, EC 2.3.1.39). Catalysed by [acyl-carrier-protein] S-malonyltransferase: fabD (HPF16_0103).
3) From the substrate of step 1: Acetyl-CoA => Acetyl-[acyl-carrier protein]. Reaction R01624. No gene is listed for this step.
4) Acetyl-[acyl-carrier protein] + Malonyl-[acyl-carrier protein] => Acetoacetyl-[acp]. Reaction R04355 (fabB), as in step 1 of reaction sequence 1.
* Alternative to steps 3-4: Acetyl-CoA + Malonyl-[acyl-carrier protein] => Acetoacetyl-[acp]. Acetyl-CoA + Malonyl-[acyl-carrier protein] <=> Acetoacetyl-[acp] + CoA + CO2 (R10707, EC 2.3.1.180). Catalysed by 3-oxoacyl-[acyl-carrier-protein] synthase III: fabH (HPF16_0208).

[Further reactions]
* 3-Oxohexanoyl-CoA <=> Butanoyl-CoA + Acetyl-CoA. Acetyl-CoA + Butanoyl-CoA <=> CoA + 3-Oxohexanoyl-CoA (R01177, EC 2.3.1.9). Catalysed by acetyl-CoA C-acetyltransferase: thl (HPF16_0702).
* Acetoacetyl-CoA <=> Acetyl-CoA. 2 Acetyl-CoA <=> CoA + Acetoacetyl-CoA (R00238, EC 2.3.1.9). Catalysed by acetyl-CoA C-acetyltransferase: thl.
* Hexadecanoyl-[acp] => 3-Oxostearoyl-[acp]. Hexadecanoyl-[acp] + Malonyl-[acyl-carrier protein] <=> 3-Oxostearoyl-[acp] + Acyl-carrier protein + CO2 (R07762, EC 2.3.1.179). Catalysed by 3-oxoacyl-[acyl-carrier-protein] synthase II: fabB.
* 3-Oxostearoyl-[acp] => (3R)-3-Hydroxyoctadecanoyl-[acyl-carrier protein]. 3-Oxostearoyl-[acp] + NADPH + H+ <=> (3R)-3-Hydroxyoctadecanoyl-[acyl-carrier protein] + NADP+ (R07763, EC 1.1.1.100). Catalysed by 3-oxoacyl-[acyl-carrier protein] reductase: fabG.
* (3R)-3-Hydroxyoctadecanoyl-[acyl-carrier protein] => (2E)-Octadecenoyl-[acp]. (3R)-3-Hydroxyoctadecanoyl-[acyl-carrier protein] <=> (2E)-Octadecenoyl-[acp] + H2O (R07764, EC 2.3.1.-, 4.2.1.-). Catalysed by 3-hydroxyacyl-[acyl-carrier-protein] dehydratase: fabZ.
* (2E)-Octadecenoyl-[acp] => Octadecanoyl-[acyl-carrier protein]. (2E)-Octadecenoyl-[acp] + NADH + H+ <=> Octadecanoyl-[acyl-carrier protein] + NAD+ (R07765, EC 1.3.1.9). Catalysed by enoyl-[acyl-carrier protein] reductase I: fabI.

This pathway is Fatty acid metabolism - Helicobacter pylori F16.
KEGG pathway hef01212
Class: Pathway map

[Modules complete in this genome]
* Fatty acid biosynthesis, initiation (M00082)
* Fatty acid biosynthesis, elongation (M00083)
